One subsystem of B22L (wtscott31/megasphaera-mjr8396c-gem), a genome-scale metabolic model of an organism or community that the file does not name: 4 reactions and 1 gene.

1. D-glucose-6-phosphate aldose-ketose-isomerase, EC 5.3.1.9
   D-glucose-6-phosphate <=> D-fructose-6-phosphate  (cytosol)
   Genes: NZ_CP007443_1_242
   KEGG R00771; MetaNetX MNXR106678

2. beta-D-Glucose 6-phosphate ketol-isomerase, EC 5.3.1.9
   beta-D-Glucose 6-phosphate <=> D-fructose-6-phosphate  (cytosol)
   Genes: NZ_CP007443_1_242

3. alpha-D-Glucose 6-phosphate ketol-isomerase, EC 5.3.1.9
   D-glucose-6-phosphate <=> beta-D-Glucose 6-phosphate  (cytosol)
   Genes: NZ_CP007443_1_242

4. alpha-D-Glucose 6-phosphate ketol-isomerase, EC 5.3.1.9
   6-O-phosphonato-alpha-D-glucopyranose <=> 6-O-phosphonato-beta-D-fructofuranose  (cytosol)
   Genes: NZ_CP007443_1_242

Subsystem: GDP-mannose biosynthesis